Pathway: Nucleotide excision repair - Pantoea ananatis LMG 20103
KEGG pathway pam03420
Organism: Pantoea ananatis LMG 20103 (Prokaryotes > Bacteria > Enterobacteria > Pantoea)
The steps and any description are KEGG's general ones. This genome's genes are matched to them by orthology.
Class: Genetic Information Processing > Replication and repair

Nucleotide excision repair (NER) is a mechanism to recognize and repair bulky DNA damage caused by compounds, environmental carcinogens, and exposure to UV-light. In humans hereditary defects in the NER pathway are linked to at least three diseases: xeroderma pigmentosum (XP), Cockayne syndrome (CS), and trichothiodystrophy (TTD). The repair of damaged DNA involves at least 30 polypeptides within two different sub-pathways of NER known as transcription-coupled repair (TCR-NER) and global genome repair (GGR-NER). TCR refers to the expedited repair of lesions located in the actively transcribed strand of genes by RNA polymerase II (RNAP II). In GGR-NER the first step of damage recognition involves XPC-hHR23B complex together with XPE complex (in prokaryotes, uvrAB complex). The following steps of GGR-NER and TCR-NER are similar.

Genes
* mfd (PANA_1503): Mfd [K03723; EC 5.6.2.4]
* uvrA (PANA_0272): UvrA [K03701]
* uvrB (PANA_1219): UvrB [K03702]
* uvrC (PANA_1420): UvrC [K03703]
* uvrD (PANA_0169): UvrD [K03657; EC 5.6.2.4]
* polA (PANA_3955): PolA [K02335; EC 2.7.7.7]
* yicF (PANA_3935): YicF [K01972; EC 6.5.1.2]
* ligA (PANA_2759): LigA [K01972; EC 6.5.1.2]
